Pathway: Folate transport and metabolism - Streptococcus gallolyticus subsp. gallolyticus ATCC 43143
KEGG pathway sgt04981
Organism: Streptococcus gallolyticus subsp. gallolyticus ATCC 43143 (Prokaryotes > Bacteria > Bacilli > Streptococcus)
The steps and any description are KEGG's general ones. This genome's genes are matched to them by orthology.
Class: Organismal Systems > Digestive system

Genes:
  SGGB_2079: 5-formyltetrahydrofolate cyclo-ligase [K01934; EC 6.3.3.2]
  folA (SGGB_1251): dihydrofolate reductase [K00287; EC 1.5.1.3]
  glyA (SGGB_1028): glycine hydroxymethyltransferase [K00600; EC 2.1.2.1]
  thyA (SGGB_1252): thymidylate synthase [K00560; EC 2.1.1.45]
  mmuM (SGGB_1246): homocysteine S-methyltransferase [K00547; EC 2.1.1.10]
